One subsystem of Parabacteroides merdae ATCC 43184 (medlocklab/iterative_pfba), a genome-scale metabolic model of Parabacteroides merdae ATCC 43184: 5 reactions and 2 genes.
The model file names no subsystems; reactions are grouped by the subsystem or pathway that their identifiers have in BiGG, VMH, KEGG or MetaCyc, so a group may be only a fragment of its pathway.

- S-Adenosyl-L-methionine + Cycloartenol <-> S-Adenosyl-homocysteine + H+ + 24-Methylenecycloartanol in the cytosol. rxn07312 (EC 2.1.1.41), encoded by 411477_._4_._peg_._1591.
- S-Adenosyl-L-methionine + Zymosterol <-> S-Adenosyl-homocysteine + H+ + Fecosterol in the cytosol. S-Adenosyl-L-methionine:zymosterol C-methyltransferase (EC 2.1.1.41), encoded by 411477_._4_._peg_._1591.
- H2O + Cholesterol ester <-> Carboxylic acid + H+ + Cholesterol in the cytosol. cholesterol ester acylhydrolase (EC 3.1.1.13), encoded by 411477_._4_._peg_._220.
- Lanosterol -> Squalene 2,3-oxide in the cytosol. (S)-2,3-Epoxysqualene mutase (cyclizing, lanosterol-forming) (EC 5.4.99.7), no gene assigned.
- Squalene 2,3-oxide + NADP + H2O -> O2 + NADPH + Supraene + H+ in the cytosol. squalene,NADPH:oxygen oxidoreductase (2,3-epoxidizing) (EC 1.14.13.132, 1.14.99.7), no gene assigned.

Genes: 411477_._4_._peg_._1591, 411477_._4_._peg_._220

Subsystem: Steroid biosynthesis